Riboflavin metabolism in [Clostridium] saccharolyticum WM1
Subsystem of . (ModelSEED/MicrobiomeNotebooks), a genome-scale metabolic model of [Clostridium] saccharolyticum WM1. It holds 10 reactions and 5 genes.
The model file names no subsystems; reactions are grouped by the subsystem or pathway that their identifiers have in BiGG, VMH, KEGG or MetaCyc, so a group may be only a fragment of its pathway.

reaction | equation | compartment | EC | gene rule | PMID
D-ribulose 5-phosphate formate-lyase (L-3,4-dihydroxybutan-2-one 4-phosphate-forming) | D-Ribulose5-phosphate → Formate + H+ + 3-4-dihydroxy-2-butanone4-phosphate | cytosol | 4.1.99.12 | CNGHJF_16075 | -
5-amino-6-(D-ribitylamino)uracil butanedionetransferase | 4--1-D-Ribitylamino-5-aminouracil + 3-4-dihydroxy-2-butanone4-phosphate → 2 H2O + Phosphate + H+ + 6-7-Dimethyl-8--1-D-ribityllumazine | cytosol | 2.5.1.78 | CNGHJF_16070 | -
6,7-Dimethyl-8-(1-D-ribityl)lumazine:6,7-dimethyl-8-(1-D-ribityl)lumazine 2,3-butanediyltransferase | H+ + 2 6-7-Dimethyl-8--1-D-ribityllumazine → Riboflavin + 4--1-D-Ribitylamino-5-aminouracil | cytosol | 2.5.1.9 | CNGHJF_16080 | -
ATP:riboflavin 5'-phosphotransferase | ATP + Riboflavin ⇌ ADP + FMN + H+ | cytosol | 2.7.1.26 | CNGHJF_15050 | -
ATP:FMN adenylyltransferase | ATP + FMN → PPi + FAD | cytosol | 2.7.7.2 | CNGHJF_15050 | -
GTP 7,8-8,9-dihydrolase (diphosphate-forming) | 3 H2O + GTP → PPi + Formate + 3 H+ + 2,5-Diamino-6-(5'-phosphoribosylamino)-4-pyrimidineone | cytosol | 3.5.4.25 | CNGHJF_16075 | -
2,5-Diamino-6-hydroxy-4-(5-phosphoribosylamino)-pyrimidine 2-aminohydrolase | H2O + H+ + 2,5-Diamino-6-(5'-phosphoribosylamino)-4-pyrimidineone → NH3 + 5-Amino-6--5-phosphoribosylaminouracil | cytosol | 3.5.4.26 | CNGHJF_16085 | -
5-amino-6-(5-phosphoribitylamino)uracil:NADP+ 1'-oxidoreductase | NADP + 5-Amino-6--5-phosphoribitylaminouracil ⇌ NADPH + H+ + 5-Amino-6--5-phosphoribosylaminouracil | cytosol | 1.1.1.193 | CNGHJF_16085 | -
2,5-diamino-6-ribitylamino-4(3H)-pyrimidinone 5'-phosphate deaminase | H2O + H+ + 2,5-diamino-6-ribitylamino-4(3H)-pyrimidinone 5'-phosphate → NH3 + 5-Amino-6--5-phosphoribitylaminouracil | cytosol | 3.5.4.- | CNGHJF_16085 | -
pyrimidine phosphatase | H2O + 5-Amino-6--5-phosphoribitylaminouracil → Phosphate + 4--1-D-Ribitylamino-5-aminouracil | cytosol | 3.1.3.-, 3.1.3.104 | - | -